Path2Models BMID000000141044: Limonene and pinene degradation
Organism: Acetobacter pasteurianus (strain NBRC 3283 / LMG 1513 / CCTM 1153)
1 reaction and 1 gene.
The model assigns no subsystems; reactions are grouped by the KEGG pathway of their KEGG reaction, so a group may be only a fragment of its pathway. Arrows are two-way because the pipeline did not curate directions.

1. Aldehyde:NAD+ oxidoreductase, EC 1.2.1.3
   H2O + perillyl aldehyde + NAD(+) <=> 2 H(+) + NADH(2-) + perillate  (intracellular)
   Genes: APA01_20430
   KEGG R06366